2014_09_16_model (marichards/methanococcus): Biotin metabolism
Organism: an organism or community that the file does not name
4 reactions and 4 genes.
The model file names no subsystems; reactions are grouped by the subsystem or pathway that their identifiers have in BiGG, VMH, KEGG or MetaCyc, so a group may be only a fragment of its pathway.

1. 6-Carboxyhyxanoate:CoA ligase (AMP-forming), EC 6.2.1.14
   H + CoA + ATP + Pimelate => PPi + AMP + Pimeloyl-CoA  (cytosol)
   Genes: mmp1575

2. 6-Carboxyhexanoyl-CoA:L-alanine C-carboxyhexanoyltransferase, EC 2.3.1.47
   H + L-Alanine + Pimeloyl-CoA => CO2 + CoA + 8-Amino-7-oxononanoate  (cytosol)
   Genes: mmp1574

3. S-Adenosyl-L-methionine:8-amino-7-oxononanoate aminotransferase, EC 2.6.1.62
   S-Adenosyl-L-methionine + 8-Amino-7-oxononanoate <=> 7-8-Diaminononanoate + S-Adenosyl-4-methylthio-2-oxobutanoate  (cytosol)
   Genes: mmp0865

4. 7,8-Diaminononanoate:carbon-dioxide cyclo-ligase, EC 6.3.3.3
   CO2 + ATP + 7-8-Diaminononanoate => 3 H + Phosphate + ADP + Dethiobiotin  (cytosol)
   Genes: mmp1573

Genes: mmp1575, mmp1574, mmp1573, mmp0865